A KEGG organism pathway
Organism: Lactobacillus ultunensis (Prokaryotes > Bacteria > Bacilli > Lactobacillus)
Derived from the reference map by orthology, which does not show that the pathway is active here.

Reaction sequence 1:
1. Acetyl-[acyl-carrier protein] + Malonyl-[acyl-carrier protein] => Acetoacetyl-[acp]. Acetyl-[acyl-carrier protein] + Malonyl-[acyl-carrier protein] <=> Acetoacetyl-[acp] + CO2 + Acyl-carrier protein (R04355, EC 2.3.1.179). Catalysed by 3-oxoacyl-[acyl-carrier-protein] synthase II: fabF (H4B44_03790).
2. Acetoacetyl-[acp] => (3R)-3-Hydroxybutanoyl-[acyl-carrier protein]. (3R)-3-Hydroxybutanoyl-[acyl-carrier protein] + NADP+ <=> Acetoacetyl-[acp] + NADPH + H+ (R04533, EC 1.1.1.100). Catalysed by 3-oxoacyl-[acyl-carrier protein] reductase: H4B44_03785, H4B44_04910, H4B44_07850.
3. (3R)-3-Hydroxybutanoyl-[acyl-carrier protein] => But-2-enoyl-[acyl-carrier protein]. (3R)-3-Hydroxybutanoyl-[acyl-carrier protein] <=> But-2-enoyl-[acyl-carrier protein] + H2O (R04428, EC 4.2.1.59). Catalysed by 3-hydroxyacyl-[acyl-carrier-protein] dehydratase: H4B44_03760, fabZ (H4B44_03800).
4. But-2-enoyl-[acyl-carrier protein] => Butyryl-[acp]. Butyryl-[acp] + NAD+ <=> But-2-enoyl-[acyl-carrier protein] + NADH + H+ (R04429, EC 1.3.1.9). Catalysed by enoyl-[acyl-carrier protein] reductase I: fabI (H4B44_03820). Alternatively: Butyryl-[acp] + NADP+ <=> But-2-enoyl-[acyl-carrier protein] + NADPH + H+ (R04430, EC 1.3.1.10). Catalysed by enoyl-[acyl-carrier protein] reductase I: fabI.
5. Butyryl-[acp] + Malonyl-[acyl-carrier protein] => 3-Oxohexanoyl-[acp]. Butyryl-[acp] + Malonyl-[acyl-carrier protein] <=> 3-Oxohexanoyl-[acp] + CO2 + Acyl-carrier protein (R04952, EC 2.3.1.179). Catalysed by 3-oxoacyl-[acyl-carrier-protein] synthase II: fabF.
6. 3-Oxohexanoyl-[acp] => (3R)-3-Hydroxyhexanoyl-[acyl-carrier protein]. (3R)-3-Hydroxyhexanoyl-[acyl-carrier protein] + NADP+ <=> 3-Oxohexanoyl-[acp] + NADPH + H+ (R04953, EC 1.1.1.100). Catalysed by 3-oxoacyl-[acyl-carrier protein] reductase: H4B44_03785, H4B44_04910, H4B44_07850.
7. (3R)-3-Hydroxyhexanoyl-[acyl-carrier protein] => trans-Hex-2-enoyl-[acp]. (3R)-3-Hydroxyhexanoyl-[acyl-carrier protein] <=> trans-Hex-2-enoyl-[acp] + H2O (R04954, EC 4.2.1.59). Catalysed by 3-hydroxyacyl-[acyl-carrier-protein] dehydratase: H4B44_03760, fabZ.
8. trans-Hex-2-enoyl-[acp] => Hexanoyl-[acp]. Hexanoyl-[acp] + NAD+ <=> trans-Hex-2-enoyl-[acp] + NADH + H+ (R04955, EC 1.3.1.9). Catalysed by enoyl-[acyl-carrier protein] reductase I: fabI. Alternatively: Hexanoyl-[acp] + NADP+ <=> trans-Hex-2-enoyl-[acp] + NADPH + H+ (R04956, EC 1.3.1.10). Catalysed by enoyl-[acyl-carrier protein] reductase I: fabI.
9. Hexanoyl-[acp] + Malonyl-[acyl-carrier protein] => 3-Oxooctanoyl-[acp]. Hexanoyl-[acp] + Malonyl-[acyl-carrier protein] <=> 3-Oxooctanoyl-[acp] + CO2 + Acyl-carrier protein (R04957, EC 2.3.1.179). Catalysed by 3-oxoacyl-[acyl-carrier-protein] synthase II: fabF.
10. 3-Oxooctanoyl-[acp] => (3R)-3-Hydroxyoctanoyl-[acyl-carrier protein]. (3R)-3-Hydroxyoctanoyl-[acyl-carrier protein] + NADP+ <=> 3-Oxooctanoyl-[acp] + NADPH + H+ (R04536, EC 1.1.1.100). Catalysed by 3-oxoacyl-[acyl-carrier protein] reductase: H4B44_03785, H4B44_04910, H4B44_07850.
11. (3R)-3-Hydroxyoctanoyl-[acyl-carrier protein] => trans-Oct-2-enoyl-[acp]. (3R)-3-Hydroxyoctanoyl-[acyl-carrier protein] <=> trans-Oct-2-enoyl-[acp] + H2O (R04537, EC 4.2.1.59). Catalysed by 3-hydroxyacyl-[acyl-carrier-protein] dehydratase: H4B44_03760, fabZ.
12. trans-Oct-2-enoyl-[acp] => Octanoyl-[acp]. Octanoyl-[acp] + NAD+ <=> trans-Oct-2-enoyl-[acp] + NADH + H+ (R04958, EC 1.3.1.9). Catalysed by enoyl-[acyl-carrier protein] reductase I: fabI. Alternatively: Octanoyl-[acp] + NADP+ <=> trans-Oct-2-enoyl-[acp] + NADPH + H+ (R04959, EC 1.3.1.10). Catalysed by enoyl-[acyl-carrier protein] reductase I: fabI.
13. Octanoyl-[acp] + Malonyl-[acyl-carrier protein] => 3-Oxodecanoyl-[acp]. Octanoyl-[acp] + Malonyl-[acyl-carrier protein] <=> 3-Oxodecanoyl-[acp] + CO2 + Acyl-carrier protein (R04960, EC 2.3.1.179). Catalysed by 3-oxoacyl-[acyl-carrier-protein] synthase II: fabF.
14. 3-Oxodecanoyl-[acp] => (3R)-3-Hydroxydecanoyl-[acyl-carrier protein]. (3R)-3-Hydroxydecanoyl-[acyl-carrier protein] + NADP+ <=> 3-Oxodecanoyl-[acp] + NADPH (R04534, EC 1.1.1.100). Catalysed by 3-oxoacyl-[acyl-carrier protein] reductase: H4B44_03785, H4B44_04910, H4B44_07850.
15. (3R)-3-Hydroxydecanoyl-[acyl-carrier protein] => trans-Dec-2-enoyl-[acp]. (3R)-3-Hydroxydecanoyl-[acyl-carrier protein] <=> trans-Dec-2-enoyl-[acp] + H2O (R04535, EC 4.2.1.59). Catalysed by 3-hydroxyacyl-[acyl-carrier-protein] dehydratase: H4B44_03760, fabZ.
16. trans-Dec-2-enoyl-[acp] => Decanoyl-[acp]. Decanoyl-[acp] + NAD+ <=> trans-Dec-2-enoyl-[acp] + NADH + H+ (R04961, EC 1.3.1.9). Catalysed by enoyl-[acyl-carrier protein] reductase I: fabI. Alternatively: Decanoyl-[acp] + NADP+ <=> trans-Dec-2-enoyl-[acp] + NADPH + H+ (R04962, EC 1.3.1.10). Catalysed by enoyl-[acyl-carrier protein] reductase I: fabI.
17. Decanoyl-[acp] + Malonyl-[acyl-carrier protein] => 3-Oxododecanoyl-[acp]. Decanoyl-[acp] + Malonyl-[acyl-carrier protein] <=> 3-Oxododecanoyl-[acp] + CO2 + Acyl-carrier protein (R04963, EC 2.3.1.179). Catalysed by 3-oxoacyl-[acyl-carrier-protein] synthase II: fabF.
18. 3-Oxododecanoyl-[acp] => (3R)-3-Hydroxydodecanoyl-[acyl-carrier protein]. (3R)-3-Hydroxydodecanoyl-[acyl-carrier protein] + NADP+ <=> 3-Oxododecanoyl-[acp] + NADPH + H+ (R04964, EC 1.1.1.100). Catalysed by 3-oxoacyl-[acyl-carrier protein] reductase: H4B44_03785, H4B44_04910, H4B44_07850.
19. (3R)-3-Hydroxydodecanoyl-[acyl-carrier protein] => trans-Dodec-2-enoyl-[acp]. (3R)-3-Hydroxydodecanoyl-[acyl-carrier protein] <=> trans-Dodec-2-enoyl-[acp] + H2O (R04965, EC 4.2.1.59). Catalysed by 3-hydroxyacyl-[acyl-carrier-protein] dehydratase: H4B44_03760, fabZ.
20. trans-Dodec-2-enoyl-[acp] => Dodecanoyl-[acyl-carrier protein]. Dodecanoyl-[acyl-carrier protein] + NAD+ <=> trans-Dodec-2-enoyl-[acp] + NADH + H+ (R04724, EC 1.3.1.9). Catalysed by enoyl-[acyl-carrier protein] reductase I: fabI. Alternatively: Dodecanoyl-[acyl-carrier protein] + NADP+ <=> trans-Dodec-2-enoyl-[acp] + NADPH + H+ (R04725, EC 1.3.1.10). Catalysed by enoyl-[acyl-carrier protein] reductase I: fabI.
21. Dodecanoyl-[acyl-carrier protein] + Malonyl-[acyl-carrier protein] => 3-Oxotetradecanoyl-[acp]. Dodecanoyl-[acyl-carrier protein] + Malonyl-[acyl-carrier protein] <=> 3-Oxotetradecanoyl-[acp] + CO2 + Acyl-carrier protein (R04726, EC 2.3.1.179). Catalysed by 3-oxoacyl-[acyl-carrier-protein] synthase II: fabF.
22. 3-Oxotetradecanoyl-[acp] => (3R)-3-Hydroxytetradecanoyl-[acyl-carrier protein]. (3R)-3-Hydroxytetradecanoyl-[acyl-carrier protein] + NADP+ <=> 3-Oxotetradecanoyl-[acp] + NADPH + H+ (R04566, EC 1.1.1.100). Catalysed by 3-oxoacyl-[acyl-carrier protein] reductase: H4B44_03785, H4B44_04910, H4B44_07850.
23. (3R)-3-Hydroxytetradecanoyl-[acyl-carrier protein] => trans-Tetradec-2-enoyl-[acp]. (3R)-3-Hydroxytetradecanoyl-[acyl-carrier protein] <=> trans-Tetradec-2-enoyl-[acp] + H2O (R04568, EC 4.2.1.59). Catalysed by 3-hydroxyacyl-[acyl-carrier-protein] dehydratase: H4B44_03760, fabZ.
24. trans-Tetradec-2-enoyl-[acp] => Tetradecanoyl-[acp]. Tetradecanoyl-[acp] + NAD+ <=> trans-Tetradec-2-enoyl-[acp] + NADH + H+ (R04966, EC 1.3.1.9). Catalysed by enoyl-[acyl-carrier protein] reductase I: fabI. Alternatively: Tetradecanoyl-[acp] + NADP+ <=> trans-Tetradec-2-enoyl-[acp] + NADPH + H+ (R04967, EC 1.3.1.10). Catalysed by enoyl-[acyl-carrier protein] reductase I: fabI.
25. Tetradecanoyl-[acp] + Malonyl-[acyl-carrier protein] => 3-Oxohexadecanoyl-[acp]. Tetradecanoyl-[acp] + Malonyl-[acyl-carrier protein] <=> 3-Oxohexadecanoyl-[acp] + CO2 + Acyl-carrier protein (R04968, EC 2.3.1.179). Catalysed by 3-oxoacyl-[acyl-carrier-protein] synthase II: fabF.
26. 3-Oxohexadecanoyl-[acp] => (3R)-3-Hydroxypalmitoyl-[acyl-carrier protein]. (3R)-3-Hydroxypalmitoyl-[acyl-carrier protein] + NADP+ <=> 3-Oxohexadecanoyl-[acp] + NADPH + H+ (R04543, EC 1.1.1.100). Catalysed by 3-oxoacyl-[acyl-carrier protein] reductase: H4B44_03785, H4B44_04910, H4B44_07850.
27. (3R)-3-Hydroxypalmitoyl-[acyl-carrier protein] => trans-Hexadec-2-enoyl-[acp]. (3R)-3-Hydroxypalmitoyl-[acyl-carrier protein] <=> trans-Hexadec-2-enoyl-[acp] + H2O (R04544, EC 4.2.1.59). Catalysed by 3-hydroxyacyl-[acyl-carrier-protein] dehydratase: H4B44_03760, fabZ.
28. trans-Hexadec-2-enoyl-[acp] => Hexadecanoyl-[acp]. Hexadecanoyl-[acp] + NAD+ <=> trans-Hexadec-2-enoyl-[acp] + NADH + H+ (R04969, EC 1.3.1.9). Catalysed by enoyl-[acyl-carrier protein] reductase I: fabI. Alternatively: Hexadecanoyl-[acp] + NADP+ <=> trans-Hexadec-2-enoyl-[acp] + NADPH + H+ (R04970, EC 1.3.1.10). Catalysed by enoyl-[acyl-carrier protein] reductase I: fabI.

Reaction sequence 2 (genes listed for only part of it):
1. Acetyl-CoA => Malonyl-CoA. ATP + Acetyl-CoA + HCO3- <=> ADP + Orthophosphate + Malonyl-CoA (R00742, EC 6.4.1.2). Catalysed by acetyl-CoA carboxylase, biotin carboxylase subunit: accC (H4B44_03805); acetyl-CoA carboxylase carboxyl transferase subunit alpha: H4B44_03815; acetyl-CoA carboxylase carboxyl transferase subunit beta: H4B44_03810; acetyl-CoA carboxylase biotin carboxyl carrier protein: accB (H4B44_03795).
2. Malonyl-CoA => Malonyl-[acyl-carrier protein]. Malonyl-CoA + Acyl-carrier protein <=> CoA + Malonyl-[acyl-carrier protein] (R01626, EC 2.3.1.39). Catalysed by [acyl-carrier-protein] S-malonyltransferase: H4B44_03780.
3. From the substrate of step 1: Acetyl-CoA => Acetyl-[acyl-carrier protein]. Reaction R01624. No gene is listed for this step.
4. Acetyl-[acyl-carrier protein] + Malonyl-[acyl-carrier protein] => Acetoacetyl-[acp]. Reaction R04355 (fabF), as in step 1 of reaction sequence 1.
  Alternative to steps 3-4: Acetyl-CoA + Malonyl-[acyl-carrier protein] => Acetoacetyl-[acp]. Acetyl-CoA + Malonyl-[acyl-carrier protein] <=> Acetoacetyl-[acp] + CoA + CO2 (R10707, EC 2.3.1.180). Catalysed by 3-oxoacyl-[acyl-carrier-protein] synthase III: H4B44_03770.

Further reactions:
  3-Oxohexanoyl-CoA <=> Butanoyl-CoA + Acetyl-CoA. Acetyl-CoA + Butanoyl-CoA <=> CoA + 3-Oxohexanoyl-CoA (R01177, EC 2.3.1.9). Catalysed by acetyl-CoA C-acetyltransferase: H4B44_08025.
  Acetoacetyl-CoA <=> Acetyl-CoA. 2 Acetyl-CoA <=> CoA + Acetoacetyl-CoA (R00238, EC 2.3.1.9). Catalysed by acetyl-CoA C-acetyltransferase: H4B44_08025.
  Hexadecanoyl-[acp] => 3-Oxostearoyl-[acp]. Hexadecanoyl-[acp] + Malonyl-[acyl-carrier protein] <=> 3-Oxostearoyl-[acp] + Acyl-carrier protein + CO2 (R07762, EC 2.3.1.179). Catalysed by 3-oxoacyl-[acyl-carrier-protein] synthase II: fabF.
  3-Oxostearoyl-[acp] => (3R)-3-Hydroxyoctadecanoyl-[acyl-carrier protein]. 3-Oxostearoyl-[acp] + NADPH + H+ <=> (3R)-3-Hydroxyoctadecanoyl-[acyl-carrier protein] + NADP+ (R07763, EC 1.1.1.100). Catalysed by 3-oxoacyl-[acyl-carrier protein] reductase: H4B44_03785, H4B44_04910, H4B44_07850.
  (3R)-3-Hydroxyoctadecanoyl-[acyl-carrier protein] => (2E)-Octadecenoyl-[acp]. (3R)-3-Hydroxyoctadecanoyl-[acyl-carrier protein] <=> (2E)-Octadecenoyl-[acp] + H2O (R07764, EC 2.3.1.-, 4.2.1.-). Catalysed by 3-hydroxyacyl-[acyl-carrier-protein] dehydratase: H4B44_03760, fabZ.
  (2E)-Octadecenoyl-[acp] => Octadecanoyl-[acyl-carrier protein]. (2E)-Octadecenoyl-[acp] + NADH + H+ <=> Octadecanoyl-[acyl-carrier protein] + NAD+ (R07765, EC 1.3.1.9). Catalysed by enoyl-[acyl-carrier protein] reductase I: fabI.

The pathway described above: Fatty acid metabolism - Lactobacillus ultunensis
KEGG pathway luu01212
Class: Pathway map

Modules complete in this genome:
  Fatty acid biosynthesis, initiation (M00082)
  Fatty acid biosynthesis, elongation (M00083)
